A KEGG organism pathway
Organism: Phycicoccus endophyticus (Prokaryotes > Bacteria > Actinomycetota > Phycicoccus) (part 1 of 2)
Projected from a reference pathway through KEGG orthologs, so not all of it need apply to this organism.

[Reaction sequence 1]
Step 1: Pyruvate <=> (S)-2-Acetolactate. (S)-2-Acetolactate + CO2 <=> 2 Pyruvate (R00226, EC 2.2.1.6). Catalysed by acetolactate synthase I/II/III large subunit: H9L10_08405; acetolactate synthase I/III small subunit: ilvN (H9L10_08400).
Step 2: (S)-2-Acetolactate <=> 3-Hydroxy-3-methyl-2-oxobutanoic acid (R05071, EC 1.1.1.86). Catalysed by ketol-acid reductoisomerase: ilvC (H9L10_08395).
Step 3: 3-Hydroxy-3-methyl-2-oxobutanoic acid <=> (R)-2,3-Dihydroxy-3-methylbutanoate. (R)-2,3-Dihydroxy-3-methylbutanoate + NADP+ <=> 3-Hydroxy-3-methyl-2-oxobutanoic acid + NADPH + H+ (R04440, EC 1.1.1.86). Catalysed by ketol-acid reductoisomerase: ilvC.
Alternative to steps 2-3: (S)-2-Acetolactate => (R)-2,3-Dihydroxy-3-methylbutanoate. (R)-2,3-Dihydroxy-3-methylbutanoate + NADP+ <=> (S)-2-Acetolactate + NADPH + H+ (R04439, EC 1.1.1.86). Catalysed by ketol-acid reductoisomerase: ilvC.
Step 4: (R)-2,3-Dihydroxy-3-methylbutanoate <=> 3-Methyl-2-oxobutanoic acid. (R)-2,3-Dihydroxy-3-methylbutanoate <=> 3-Methyl-2-oxobutanoic acid + H2O (R04441, EC 4.2.1.9). Catalysed by dihydroxy-acid dehydratase: ilvD (H9L10_08410).
Step 5: 3-Methyl-2-oxobutanoic acid <=> L-Valine. L-Valine + 2-Oxoglutarate <=> 3-Methyl-2-oxobutanoic acid + L-Glutamate (R01214, EC 2.6.1.42). Catalysed by branched-chain amino acid aminotransferase: H9L10_06410, H9L10_08370.
Step 6: New starting compound: 2-Oxobutanoate <=> (S)-2-Aceto-2-hydroxybutanoate. Pyruvate + 2-Oxobutanoate <=> (S)-2-Aceto-2-hydroxybutanoate + CO2 (R08648, EC 2.2.1.6). Catalysed by acetolactate synthase I/II/III large subunit: H9L10_08405; acetolactate synthase I/III small subunit: ilvN.
Step 7: (S)-2-Aceto-2-hydroxybutanoate <=> (R)-3-Hydroxy-3-methyl-2-oxopentanoate (R05069, EC 1.1.1.86). Catalysed by ketol-acid reductoisomerase: ilvC.
Step 8: (R)-3-Hydroxy-3-methyl-2-oxopentanoate <=> (R)-2,3-Dihydroxy-3-methylpentanoate. (R)-2,3-Dihydroxy-3-methylpentanoate + NADP+ <=> (R)-3-Hydroxy-3-methyl-2-oxopentanoate + NADPH + H+ (R05068, EC 1.1.1.86). Catalysed by ketol-acid reductoisomerase: ilvC.
Step 9: (R)-2,3-Dihydroxy-3-methylpentanoate <=> (S)-3-Methyl-2-oxopentanoic acid. (R)-2,3-Dihydroxy-3-methylpentanoate <=> (S)-3-Methyl-2-oxopentanoic acid + H2O (R05070, EC 4.2.1.9). Catalysed by dihydroxy-acid dehydratase: ilvD.
Step 10: (S)-3-Methyl-2-oxopentanoic acid <=> L-Isoleucine. L-Isoleucine + 2-Oxoglutarate <=> (S)-3-Methyl-2-oxopentanoic acid + L-Glutamate (R02199, EC 2.6.1.42). Catalysed by branched-chain amino acid aminotransferase: H9L10_06410, H9L10_08370.

[Reaction sequence 2]
Step 1: 5-Phospho-alpha-D-ribose 1-diphosphate <=> 1-(5-Phospho-D-ribosyl)-ATP. 1-(5-Phospho-D-ribosyl)-ATP + Diphosphate <=> ATP + 5-Phospho-alpha-D-ribose 1-diphosphate (R01071, EC 2.4.2.17). Catalysed by ATP phosphoribosyltransferase: H9L10_05325.
Step 2: 1-(5-Phospho-D-ribosyl)-ATP <=> Phosphoribosyl-AMP. 1-(5-Phospho-D-ribosyl)-ATP + H2O <=> Phosphoribosyl-AMP + Diphosphate (R04035, EC 3.6.1.31). Catalysed by phosphoribosyl-ATP pyrophosphohydrolase: H9L10_05320.
Step 3: Phosphoribosyl-AMP <=> 5-(5-Phospho-D-ribosylaminoformimino)-1-(5-phosphoribosyl)-imidazole-4-carboxamide. Phosphoribosyl-AMP + H2O <=> 5-(5-Phospho-D-ribosylaminoformimino)-1-(5-phosphoribosyl)-imidazole-4-carboxamide (R04037, EC 3.5.4.19). Catalysed by phosphoribosyl-AMP cyclohydrolase: hisI (H9L10_05355).
Step 4: 5-(5-Phospho-D-ribosylaminoformimino)-1-(5-phosphoribosyl)-imidazole-4-carboxamide <=> N-(5'-Phospho-D-1'-ribulosylformimino)-5-amino-1-(5''-phospho-D-ribosyl)-4-imidazolecarboxamide (R04640, EC 5.3.1.16). Catalysed by phosphoribosyl isomerase A: priA (H9L10_04840).
Step 5: N-(5'-Phospho-D-1'-ribulosylformimino)-5-amino-1-(5''-phospho-D-ribosyl)-4-imidazolecarboxamide <=> D-erythro-1-(Imidazol-4-yl)glycerol 3-phosphate. N-(5'-Phospho-D-1'-ribulosylformimino)-5-amino-1-(5''-phospho-D-ribosyl)-4-imidazolecarboxamide + L-Glutamine <=> D-erythro-1-(Imidazol-4-yl)glycerol 3-phosphate + 1-(5'-Phosphoribosyl)-5-amino-4-imidazolecarboxamide + L-Glutamate (R04558, EC 4.3.2.10). Catalysed by imidazole glycerol-phosphate synthase subunit HisF: hisF (H9L10_05350); imidazole glycerol-phosphate synthase subunit HisH: hisH (H9L10_04835).
Step 6: D-erythro-1-(Imidazol-4-yl)glycerol 3-phosphate <=> 3-(Imidazol-4-yl)-2-oxopropyl phosphate. D-erythro-1-(Imidazol-4-yl)glycerol 3-phosphate <=> 3-(Imidazol-4-yl)-2-oxopropyl phosphate + H2O (R03457, EC 4.2.1.19). Catalysed by imidazoleglycerol-phosphate dehydratase: hisB (H9L10_04825).
Step 7: 3-(Imidazol-4-yl)-2-oxopropyl phosphate <=> L-Histidinol phosphate. L-Histidinol phosphate + 2-Oxoglutarate <=> 3-(Imidazol-4-yl)-2-oxopropyl phosphate + L-Glutamate (R03243, EC 2.6.1.9). Catalysed by histidinol-phosphate aminotransferase: H9L10_03855, H9L10_04820, hisC (H9L10_14675).
Step 8: L-Histidinol phosphate <=> L-Histidinol. L-Histidinol phosphate + H2O <=> L-Histidinol + Orthophosphate (R03013, EC 3.1.3.15). Catalysed by histidinol-phosphatase: hisN (H9L10_09125).
Step 9: L-Histidinol <=> L-Histidinal. L-Histidinol + NAD+ <=> L-Histidinal + NADH + H+ (R03012, EC 1.1.1.23). Catalysed by histidinol dehydrogenase: hisD (H9L10_04815).
Step 10: L-Histidinal <=> L-Histidine. L-Histidinal + H2O + NAD+ <=> L-Histidine + NADH + H+ (R01163, EC 1.1.1.23). Catalysed by histidinol dehydrogenase: hisD.

[Reaction sequence 3]
Step 1: D-Glyceraldehyde 3-phosphate + Pyruvate <=> 1-Deoxy-D-xylulose 5-phosphate. Pyruvate + D-Glyceraldehyde 3-phosphate <=> 1-Deoxy-D-xylulose 5-phosphate + CO2 (R05636, EC 2.2.1.7). Catalysed by 1-deoxy-D-xylulose-5-phosphate synthase: H9L10_06605.
Step 2: 1-Deoxy-D-xylulose 5-phosphate <=> 2-C-Methyl-D-erythritol 4-phosphate. 2-C-Methyl-D-erythritol 4-phosphate + NADP+ <=> 1-Deoxy-D-xylulose 5-phosphate + NADPH + H+ (R05688, EC 1.1.1.267). Catalysed by 1-deoxy-D-xylulose-5-phosphate reductoisomerase: H9L10_07875.
Step 3: 2-C-Methyl-D-erythritol 4-phosphate <=> 4-(Cytidine 5'-diphospho)-2-C-methyl-D-erythritol. 2-C-Methyl-D-erythritol 4-phosphate + CTP <=> 4-(Cytidine 5'-diphospho)-2-C-methyl-D-erythritol + Diphosphate (R05633, EC 2.7.7.60). Catalysed by 2-C-methyl-D-erythritol 4-phosphate cytidylyltransferase: H9L10_00180.
Step 4: 4-(Cytidine 5'-diphospho)-2-C-methyl-D-erythritol <=> 2-Phospho-4-(cytidine 5'-diphospho)-2-C-methyl-D-erythritol. 4-(Cytidine 5'-diphospho)-2-C-methyl-D-erythritol + ATP <=> 2-Phospho-4-(cytidine 5'-diphospho)-2-C-methyl-D-erythritol + ADP (R05634, EC 2.7.1.148). Catalysed by 4-diphosphocytidyl-2-C-methyl-D-erythritol kinase: H9L10_01265.
Step 5: 2-Phospho-4-(cytidine 5'-diphospho)-2-C-methyl-D-erythritol <=> 2-C-Methyl-D-erythritol 2,4-cyclodiphosphate. 2-Phospho-4-(cytidine 5'-diphospho)-2-C-methyl-D-erythritol <=> 2-C-Methyl-D-erythritol 2,4-cyclodiphosphate + CMP (R05637, EC 4.6.1.12). Catalysed by 2-C-methyl-D-erythritol 2,4-cyclodiphosphate synthase: H9L10_00185.
Step 6: 2-C-Methyl-D-erythritol 2,4-cyclodiphosphate <=> 1-Hydroxy-2-methyl-2-butenyl 4-diphosphate. 2-C-Methyl-D-erythritol 2,4-cyclodiphosphate + 2 Reduced ferredoxin <=> 1-Hydroxy-2-methyl-2-butenyl 4-diphosphate + H2O + 2 Oxidized ferredoxin (R08689, EC 1.17.7.1). Catalysed by (E)-4-hydroxy-3-methylbut-2-enyl-diphosphate synthase: ispG (H9L10_07865). Alternatively: 1-Hydroxy-2-methyl-2-butenyl 4-diphosphate + H2O + Oxidized flavodoxin <=> 2-C-Methyl-D-erythritol 2,4-cyclodiphosphate + Reduced flavodoxin (R10859, EC 1.17.7.3). Catalysed by (E)-4-hydroxy-3-methylbut-2-enyl-diphosphate synthase: ispG.
Step 7: 1-Hydroxy-2-methyl-2-butenyl 4-diphosphate <=> Isopentenyl diphosphate. 1-Hydroxy-2-methyl-2-butenyl 4-diphosphate + 2 Reduced ferredoxin + 2 H+ <=> Isopentenyl diphosphate + 2 Oxidized ferredoxin + H2O (R05884, EC 1.17.7.4). Catalysed by 4-hydroxy-3-methylbut-2-en-1-yl diphosphate reductase: H9L10_09800.
Step 8: Isopentenyl diphosphate <=> Dimethylallyl diphosphate (R01123, EC 5.3.3.2). Catalysed by isopentenyl-diphosphate Delta-isomerase: idi (H9L10_12900).

[Reaction sequence 4]
Step 1: L-Glutamyl-tRNA(Glu) <=> (S)-4-Amino-5-oxopentanoate. L-Glutamyl-tRNA(Glu) + NADPH + H+ <=> (S)-4-Amino-5-oxopentanoate + tRNA(Glu) + NADP+ (R04109, EC 1.2.1.70). Catalysed by glutamyl-tRNA reductase: H9L10_10785.
Step 2: (S)-4-Amino-5-oxopentanoate <=> 5-Aminolevulinate. 5-Aminolevulinate <=> (S)-4-Amino-5-oxopentanoate (R02272, EC 5.4.3.8). Catalysed by glutamate-1-semialdehyde 2,1-aminomutase: hemL (H9L10_10755).
Step 3: 5-Aminolevulinate <=> Porphobilinogen. 2 5-Aminolevulinate <=> Porphobilinogen + 2 H2O (R00036, EC 4.2.1.24). Catalysed by porphobilinogen synthase: hemB (H9L10_10770).
Step 4: Porphobilinogen <=> Hydroxymethylbilane. 4 Porphobilinogen + H2O <=> Hydroxymethylbilane + 4 Ammonia (R00084, EC 2.5.1.61). Catalysed by hydroxymethylbilane synthase: hemC (H9L10_10780).
Step 5: Hydroxymethylbilane <=> Uroporphyrinogen III. Hydroxymethylbilane <=> Uroporphyrinogen III + H2O (R03165, EC 4.2.1.75). Catalysed by uroporphyrinogen III methyltransferase / synthase: H9L10_10775.
Step 6: Uroporphyrinogen III <=> Precorrin 2. 2 S-Adenosyl-L-methionine + Uroporphyrinogen III <=> 2 S-Adenosyl-L-homocysteine + Precorrin 2 (R03194, EC 2.1.1.107). Catalysed by uroporphyrin-III C-methyltransferase / precorrin-2 dehydrogenase / sirohydrochlorin ferrochelatase: cobA (H9L10_06625); uroporphyrin-III C-methyltransferase: cobA (H9L10_03850); uroporphyrinogen III methyltransferase / synthase: H9L10_10775.
Step 7: Precorrin 2 <=> Sirohydrochlorin. Precorrin 2 + NAD+ <=> Sirohydrochlorin + NADH + H+ (R03947, EC 1.3.1.76). Catalysed by uroporphyrin-III C-methyltransferase / precorrin-2 dehydrogenase / sirohydrochlorin ferrochelatase: cobA; precorrin-2 dehydrogenase: H9L10_08260.
Step 8: Sirohydrochlorin <=> Siroheme. Siroheme + 2 H+ <=> Fe2+ + Sirohydrochlorin (R02864, EC 4.99.1.4). Catalysed by uroporphyrin-III C-methyltransferase / precorrin-2 dehydrogenase / sirohydrochlorin ferrochelatase: cobA.

[Reaction sequence 5]
Step 1: L-Aspartate <=> 4-Phospho-L-aspartate. ATP + L-Aspartate <=> ADP + 4-Phospho-L-aspartate (R00480, EC 2.7.2.4). Catalysed by aspartate kinase: H9L10_11840.
Step 2: 4-Phospho-L-aspartate <=> L-Aspartate 4-semialdehyde. L-Aspartate 4-semialdehyde + Orthophosphate + NADP+ <=> 4-Phospho-L-aspartate + NADPH + H+ (R02291, EC 1.2.1.11). Catalysed by aspartate-semialdehyde dehydrogenase: H9L10_04410, H9L10_11835.
Step 3: L-Aspartate 4-semialdehyde <=> L-Homoserine. L-Homoserine + NAD+ <=> L-Aspartate 4-semialdehyde + NADH + H+ (R01773, EC 1.1.1.3). Catalysed by homoserine dehydrogenase: H9L10_08815. Alternatively: L-Homoserine + NADP+ <=> L-Aspartate 4-semialdehyde + NADPH + H+ (R01775, EC 1.1.1.3). Catalysed by homoserine dehydrogenase: H9L10_08815.
Step 4: L-Homoserine <=> O-Phospho-L-homoserine. ATP + L-Homoserine <=> ADP + O-Phospho-L-homoserine (R01771, EC 2.7.1.39). Catalysed by homoserine kinase: H9L10_08805.
Step 5: O-Phospho-L-homoserine <=> L-Threonine. O-Phospho-L-homoserine + H2O <=> L-Threonine + Orthophosphate (R01466, EC 4.2.3.1). Catalysed by threonine synthase: H9L10_08810.

[Reaction sequence 6]
Step 1: Dimethylallyl diphosphate + Isopentenyl diphosphate <=> Geranyl diphosphate. Dimethylallyl diphosphate + Isopentenyl diphosphate <=> Diphosphate + Geranyl diphosphate (R01658, EC 2.5.1.1). Catalysed by geranylgeranyl diphosphate synthase, type I: H9L10_06810, H9L10_12885.
Step 2: Geranyl diphosphate + Isopentenyl diphosphate <=> trans,trans-Farnesyl diphosphate. Geranyl diphosphate + Isopentenyl diphosphate <=> Diphosphate + trans,trans-Farnesyl diphosphate (R02003, EC 2.5.1.10). Catalysed by geranylgeranyl diphosphate synthase, type I: H9L10_06810, H9L10_12885.
Step 3: trans,trans-Farnesyl diphosphate + Isopentenyl diphosphate <=> Geranylgeranyl diphosphate. trans,trans-Farnesyl diphosphate + Isopentenyl diphosphate <=> Diphosphate + Geranylgeranyl diphosphate (R02061, EC 2.5.1.29). Catalysed by geranylgeranyl diphosphate synthase, type I: H9L10_06810, H9L10_12885.

[Reaction sequence 7]
Step 1: L-Serine <=> O-Acetyl-L-serine. L-Serine + Acetyl-CoA <=> O-Acetyl-L-serine + CoA (R00586, EC 2.3.1.30). Catalysed by serine O-acetyltransferase: cysE (H9L10_14905).
Step 2: O-Acetyl-L-serine + Hydrogen sulfide <=> L-Cysteine. O-Acetyl-L-serine + Hydrogen sulfide <=> L-Cysteine + Acetate (R00897, EC 2.5.1.47). Catalysed by cysteine synthase: cysK (H9L10_14900).

[Reaction sequence 8 (genes listed for only part of it)]
Step 1: L-Glutamate <=> L-Glutamyl-tRNA(Glu). tRNA(Glu) + L-Glutamate + ATP <=> L-Glutamyl-tRNA(Glu) + Diphosphate + AMP (R05578, EC 6.1.1.17). Catalysed by glutamyl-tRNA synthetase: H9L10_08290.
Step 2: L-Glutamyl-tRNA(Glu) <=> (S)-4-Amino-5-oxopentanoate. Reaction R04109 (H9L10_10785), as in step 1 of reaction sequence 4.
Step 3: (S)-4-Amino-5-oxopentanoate <=> 5-Aminolevulinate. Reaction R02272 (hemL), as in step 2 of reaction sequence 4.
Step 4: 5-Aminolevulinate <=> Porphobilinogen. Reaction R00036 (hemB), as in step 3 of reaction sequence 4.
Step 5: Porphobilinogen <=> Hydroxymethylbilane. Reaction R00084 (hemC), as in step 4 of reaction sequence 4.
Step 6: Hydroxymethylbilane <=> Uroporphyrinogen III. Reaction R03165 (H9L10_10775), as in step 5 of reaction sequence 4.
Step 7: Uroporphyrinogen III <=> Coproporphyrinogen III. Uroporphyrinogen III <=> Coproporphyrinogen III + 4 CO2 (R03197, EC 4.1.1.37). Catalysed by uroporphyrinogen decarboxylase: hemE (H9L10_06550).
Step 8: Coproporphyrinogen III <=> Protoporphyrinogen IX. Reaction R03220 or R06895. No gene is listed for this step.
Step 9: Protoporphyrinogen IX <=> Protoporphyrin. Protoporphyrinogen IX + 3 Oxygen <=> Protoporphyrin + 3 Hydrogen peroxide (R03222, EC 1.3.3.4). Catalysed by protoporphyrinogen/coproporphyrinogen III oxidase: hemG (H9L10_06535).
Step 10: Protoporphyrin <=> Heme. Protoporphyrin + Fe2+ <=> Heme + 2 H+ (R00310, EC 4.98.1.1). Catalysed by protoporphyrin/coproporphyrin ferrochelatase: H9L10_06690.

[Reaction sequence 9 (genes listed for only part of it)]
Step 1: L-Aspartate <=> 4-Phospho-L-aspartate. Reaction R00480 (H9L10_11840), as in step 1 of reaction sequence 5.
Step 2: 4-Phospho-L-aspartate <=> L-Aspartate 4-semialdehyde. Reaction R02291 (H9L10_04410, H9L10_11835), as in step 2 of reaction sequence 5.
Step 3: L-Aspartate 4-semialdehyde <=> (2S,4S)-4-Hydroxy-2,3,4,5-tetrahydrodipicolinate. L-Aspartate 4-semialdehyde + Pyruvate <=> (2S,4S)-4-Hydroxy-2,3,4,5-tetrahydrodipicolinate + H2O (R10147, EC 4.3.3.7). Catalysed by 4-hydroxy-tetrahydrodipicolinate synthase: dapA (H9L10_04130).
Step 4: (2S,4S)-4-Hydroxy-2,3,4,5-tetrahydrodipicolinate <=> 2,3,4,5-Tetrahydrodipicolinate. 2,3,4,5-Tetrahydrodipicolinate + NAD+ + H2O <=> (2S,4S)-4-Hydroxy-2,3,4,5-tetrahydrodipicolinate + NADH + H+ (R04198, EC 1.17.1.8). Catalysed by 4-hydroxy-tetrahydrodipicolinate reductase: H9L10_04090. Alternatively: 2,3,4,5-Tetrahydrodipicolinate + NADP+ + H2O <=> (2S,4S)-4-Hydroxy-2,3,4,5-tetrahydrodipicolinate + NADPH + H+ (R04199, EC 1.17.1.8). Catalysed by 4-hydroxy-tetrahydrodipicolinate reductase: H9L10_04090.
Step 5: 2,3,4,5-Tetrahydrodipicolinate <=> LL-2,6-Diaminoheptanedioate. Reaction R07613. No gene is listed for this step.
Step 6: LL-2,6-Diaminoheptanedioate <=> meso-2,6-Diaminoheptanedioate (R02735, EC 5.1.1.7). Catalysed by diaminopimelate epimerase: H9L10_04265.
Step 7: meso-2,6-Diaminoheptanedioate <=> L-Lysine. meso-2,6-Diaminoheptanedioate <=> L-Lysine + CO2 (R00451, EC 4.1.1.20). Catalysed by diaminopimelate decarboxylase: lysA (H9L10_08820).

[Reaction sequence 10 (genes listed for only part of it)]
Step 1: Chorismate <=> Isochorismate (R01717, EC 5.4.4.2). Catalysed by menaquinone-specific isochorismate synthase: H9L10_10665.
Step 2: Isochorismate <=> 2-Succinyl-5-enolpyruvyl-6-hydroxy-3-cyclohexene-1-carboxylate. Reaction R08165. No gene is listed for this step.
Step 3: 2-Succinyl-5-enolpyruvyl-6-hydroxy-3-cyclohexene-1-carboxylate <=> (1R,6R)-6-Hydroxy-2-succinylcyclohexa-2,4-diene-1-carboxylate. Reaction R08166. No gene is listed for this step.
Step 4: (1R,6R)-6-Hydroxy-2-succinylcyclohexa-2,4-diene-1-carboxylate <=> 2-Succinylbenzoate. 2-Succinylbenzoate + H2O <=> (1R,6R)-6-Hydroxy-2-succinylcyclohexa-2,4-diene-1-carboxylate (R04031, EC 4.2.1.113). Catalysed by o-succinylbenzoate synthase: H9L10_10695.
Step 5: 2-Succinylbenzoate <=> 2-Succinylbenzoyl-CoA. ATP + 2-Succinylbenzoate + CoA <=> AMP + Diphosphate + 2-Succinylbenzoyl-CoA (R04030, EC 6.2.1.26). Catalysed by o-succinylbenzoate---CoA ligase: H9L10_10710.
Step 6: 2-Succinylbenzoyl-CoA <=> 1,4-Dihydroxy-2-naphthoyl-CoA. 2-Succinylbenzoyl-CoA <=> 1,4-Dihydroxy-2-naphthoyl-CoA + H2O (R07263, EC 4.1.3.36). Catalysed by naphthoate synthase: H9L10_10700.
Step 7: 1,4-Dihydroxy-2-naphthoyl-CoA <=> 1,4-Dihydroxy-2-naphthoate. 1,4-Dihydroxy-2-naphthoyl-CoA + H2O <=> 1,4-Dihydroxy-2-naphthoate + CoA (R07262, EC 3.1.2.28). Catalysed by 1,4-dihydroxy-2-naphthoyl-CoA hydrolase: H9L10_09770.
Step 8: 1,4-Dihydroxy-2-naphthoate + all-trans-Polyprenyl diphosphate <=> Demethylmenaquinol. all-trans-Polyprenyl diphosphate + 1,4-Dihydroxy-2-naphthoate <=> Demethylmenaquinol + Diphosphate + CO2 (R10757, EC 2.5.1.74). Catalysed by 1,4-dihydroxy-2-naphthoate polyprenyltransferase: H9L10_10720.
Step 9: Demethylmenaquinol <=> Menaquinol. Demethylmenaquinol + S-Adenosyl-L-methionine <=> Menaquinol + S-Adenosyl-L-homocysteine (R09736, EC 2.1.1.163). Catalysed by demethylmenaquinone methyltransferase / 2-methoxy-6-polyprenyl-1,4-benzoquinol methylase: H9L10_10660.

[Reaction sequence 11 (genes listed for only part of it)]
Step 1: Phosphoenolpyruvate + D-Erythrose 4-phosphate <=> 2-Dehydro-3-deoxy-D-arabino-heptonate 7-phosphate. Phosphoenolpyruvate + D-Erythrose 4-phosphate + H2O <=> 2-Dehydro-3-deoxy-D-arabino-heptonate 7-phosphate + Orthophosphate (R01826, EC 2.5.1.54). Catalysed by 3-deoxy-7-phosphoheptulonate synthase: H9L10_06830.
Step 2: 2-Dehydro-3-deoxy-D-arabino-heptonate 7-phosphate <=> 3-Dehydroquinate. 2-Dehydro-3-deoxy-D-arabino-heptonate 7-phosphate <=> 3-Dehydroquinate + Orthophosphate (R03083, EC 4.2.3.4). Catalysed by 3-dehydroquinate synthase: H9L10_05150.
Step 3: 3-Dehydroquinate <=> 3-Dehydroshikimate. 3-Dehydroquinate <=> 3-Dehydroshikimate + H2O (R03084, EC 4.2.1.10). Catalysed by 3-dehydroquinate dehydratase II: aroQ (H9L10_10205).
Step 4: 3-Dehydroshikimate <=> Shikimate. Reaction R02413. No gene is listed for this step.
Step 5: Shikimate <=> Shikimate 3-phosphate. ATP + Shikimate <=> ADP + Shikimate 3-phosphate (R02412, EC 2.7.1.71). Catalysed by shikimate kinase: H9L10_05145.
Step 6: Shikimate 3-phosphate <=> 5-O-(1-Carboxyvinyl)-3-phosphoshikimate. Phosphoenolpyruvate + Shikimate 3-phosphate <=> Orthophosphate + 5-O-(1-Carboxyvinyl)-3-phosphoshikimate (R03460, EC 2.5.1.19). Catalysed by 3-phosphoshikimate 1-carboxyvinyltransferase: aroA (H9L10_09090).
Step 7: 5-O-(1-Carboxyvinyl)-3-phosphoshikimate <=> Chorismate. 5-O-(1-Carboxyvinyl)-3-phosphoshikimate <=> Chorismate + Orthophosphate (R01714, EC 4.2.3.5). Catalysed by chorismate synthase: aroC (H9L10_05140).

[Reaction sequence 12]
Step 1: Chorismate <=> Anthranilate. Chorismate + Ammonia <=> Anthranilate + Pyruvate + H2O (R00985, EC 4.1.3.27). Catalysed by anthranilate synthase component I: H9L10_05360. Alternatively: Chorismate + L-Glutamine <=> Anthranilate + Pyruvate + L-Glutamate (R00986, EC 4.1.3.27). Catalysed by anthranilate synthase component I: H9L10_05360.
Step 2: Anthranilate <=> N-(5-Phospho-D-ribosyl)anthranilate. N-(5-Phospho-D-ribosyl)anthranilate + Diphosphate <=> Anthranilate + 5-Phospho-alpha-D-ribose 1-diphosphate (R01073, EC 2.4.2.18). Catalysed by anthranilate phosphoribosyltransferase: trpD (H9L10_06915).
Step 3: N-(5-Phospho-D-ribosyl)anthranilate <=> 1-(2-Carboxyphenylamino)-1-deoxy-D-ribulose 5-phosphate (R03509, EC 5.3.1.24). Catalysed by phosphoribosyl isomerase A: priA.
Step 4: 1-(2-Carboxyphenylamino)-1-deoxy-D-ribulose 5-phosphate <=> Indoleglycerol phosphate. 1-(2-Carboxyphenylamino)-1-deoxy-D-ribulose 5-phosphate <=> Indoleglycerol phosphate + CO2 + H2O (R03508, EC 4.1.1.48). Catalysed by indole-3-glycerol phosphate synthase: trpC (H9L10_05375).
Step 5: Indoleglycerol phosphate <=> L-Tryptophan. L-Serine + Indoleglycerol phosphate <=> L-Tryptophan + D-Glyceraldehyde 3-phosphate + H2O (R02722, EC 4.2.1.20). Catalysed by tryptophan synthase alpha chain: H9L10_05385; tryptophan synthase beta chain: trpB (H9L10_05380).

[Reaction sequence 13 (genes listed for only part of it)]
Step 1: D-Glucose 1-phosphate <=> ADP-glucose. ATP + D-Glucose 1-phosphate <=> Diphosphate + ADP-glucose (R00948, EC 2.7.7.27). Catalysed by glucose-1-phosphate adenylyltransferase: glgC (H9L10_05695).
Step 2: ADP-glucose <=> Amylose. Reaction R02421. No gene is listed for this step.
Step 3: Amylose <=> Starch (R02110, EC 2.4.1.18). Catalysed by 1,4-alpha-glucan branching enzyme: glgB (H9L10_08550).
Step 4: Starch <=> Maltodextrin. Starch + n H2O <=> (n+1) Maltodextrin (R11261, EC 3.2.1.68). Catalysed by isoamylase: glgX (H9L10_03320), glgX (H9L10_08515).
Step 5: Maltodextrin <=> 1-alpha-D-[(1->4)-alpha-D-Glucosyl](n-1)-alpha-D-glucopyranoside (R01824, EC 5.4.99.15). Catalysed by (1->4)-alpha-D-glucan 1-alpha-D-glucosylmutase: treY (H9L10_03325).
Step 6: 1-alpha-D-[(1->4)-alpha-D-Glucosyl](n-1)-alpha-D-glucopyranoside <=> alpha,alpha-Trehalose. 1-alpha-D-[(1->4)-alpha-D-Glucosyl](n-1)-alpha-D-glucopyranoside + H2O <=> alpha,alpha-Trehalose + Maltodextrin (R11256, EC 3.2.1.141). Catalysed by maltooligosyltrehalose trehalohydrolase: treZ (H9L10_03330).

[Reaction sequence 14 (genes listed for only part of it)]
Step 1: Ammonia <=> L-Glutamine. ATP + L-Glutamate + Ammonia <=> ADP + Orthophosphate + L-Glutamine (R00253, EC 6.3.1.2). Catalysed by glutamine synthetase: glnA (H9L10_07105).
Step 2: L-Glutamine <=> Carbamoyl phosphate. 2 ATP + L-Glutamine + HCO3- + H2O <=> 2 ADP + Orthophosphate + L-Glutamate + Carbamoyl phosphate (R00575, EC 6.3.5.5). Catalysed by carbamoyl-phosphate synthase small subunit: carA (H9L10_05205).
Step 3: Carbamoyl phosphate <=> L-Citrulline. Carbamoyl phosphate + L-Ornithine <=> Orthophosphate + L-Citrulline (R01398, EC 2.1.3.3). Catalysed by ornithine carbamoyltransferase: H9L10_04745, argF (H9L10_04925).
Step 4: L-Citrulline <=> N-(L-Arginino)succinate. ATP + L-Citrulline + L-Aspartate <=> AMP + Diphosphate + N-(L-Arginino)succinate (R01954, EC 6.3.4.5). Catalysed by argininosuccinate synthase: argG (H9L10_04625).
Step 5: N-(L-Arginino)succinate <=> L-Arginine. N-(L-Arginino)succinate <=> Fumarate + L-Arginine (R01086, EC 4.3.2.1). Catalysed by argininosuccinate lyase: argH (H9L10_04935).
Step 6: L-Arginine <=> CO2 + Ammonia. Reaction R13308. No gene is listed for this step.

[Reaction sequence 15 (genes listed for only part of it)]
Step 1: Acetyl-CoA + Oxaloacetate <=> Citrate. Citrate + CoA <=> Acetyl-CoA + H2O + Oxaloacetate (R00351, EC 2.3.3.1). Catalysed by citrate synthase: H9L10_00840, H9L10_09625, H9L10_14015.
Step 2: Citrate <=> cis-Aconitate. Citrate <=> cis-Aconitate + H2O (R01325, EC 4.2.1.3). Catalysed by aconitate hydratase: acnA (H9L10_06630).
Step 3: cis-Aconitate <=> Isocitrate. Isocitrate <=> cis-Aconitate + H2O (R01900, EC 4.2.1.3). Catalysed by aconitate hydratase: acnA.
Step 4: Isocitrate <=> Glyoxylate. Reaction R00479. No gene is listed for this step.
Step 5: Acetyl-CoA + Glyoxylate => (S)-Malate. Reaction R00472 or R00473 then R10612. No gene is listed for this step.
Step 6: (S)-Malate <=> Oxaloacetate. (S)-Malate + NAD+ <=> Oxaloacetate + NADH + H+ (R00342, EC 1.1.1.37). Catalysed by malate dehydrogenase: H9L10_02085.

[Reaction sequence 16 (genes listed for only part of it)]
Step 1: L-Valine <=> 3-Methyl-2-oxobutanoic acid. Reaction R01214 (H9L10_06410, H9L10_08370), as in step 5 of reaction sequence 1.
Step 2: 3-Methyl-2-oxobutanoic acid <=> 2-Dehydropantoate. 5,10-Methylenetetrahydrofolate + 3-Methyl-2-oxobutanoic acid + H2O <=> Tetrahydrofolate + 2-Dehydropantoate (R01226, EC 2.1.2.11). Catalysed by 3-methyl-2-oxobutanoate hydroxymethyltransferase: panB (H9L10_04795).
Step 3: 2-Dehydropantoate <=> (R)-Pantoate. (R)-Pantoate + NADP+ <=> 2-Dehydropantoate + NADPH + H+ (R02472, EC 1.1.1.169). Catalysed by 2-dehydropantoate 2-reductase: H9L10_06070, H9L10_11700.
Step 4: New starting compound: L-Aspartate <=> beta-Alanine. Reaction R00489. No gene is listed for this step.
Step 5: (R)-Pantoate + beta-Alanine <=> Pantothenate. ATP + (R)-Pantoate + beta-Alanine <=> AMP + Diphosphate + Pantothenate (R02473, EC 6.3.2.1). Catalysed by pantoate--beta-alanine ligase: H9L10_10905.

[Reaction sequence 17]
Step 1: Chorismate <=> Prephenate (R01715, EC 5.4.99.5). Catalysed by chorismate mutase: H9L10_08140.
Step 2: Prephenate <=> Phenylpyruvate. Prephenate <=> Phenylpyruvate + H2O + CO2 (R01373, EC 4.2.1.51). Catalysed by prephenate dehydratase: pheA (H9L10_14380).
Step 3: Phenylpyruvate <=> L-Phenylalanine. L-Phenylalanine + 2-Oxoglutarate <=> Phenylpyruvate + L-Glutamate (R00694, EC 2.6.1.1, 2.6.1.9). Catalysed by aspartate aminotransferase: H9L10_00455; histidinol-phosphate aminotransferase: H9L10_03855, H9L10_04820, hisC.

[Reaction sequence 18 (genes listed for only part of it)]
Step 1: 3-Methyl-2-oxobutanoic acid + Acetyl-CoA <=> alpha-Isopropylmalate. alpha-Isopropylmalate + CoA <=> Acetyl-CoA + 3-Methyl-2-oxobutanoic acid + H2O (R01213, EC 2.3.3.13). Catalysed by 2-isopropylmalate synthase: leuA (H9L10_04420), H9L10_08330.
Step 2: alpha-Isopropylmalate <=> (2R,3S)-3-Isopropylmalate. alpha-Isopropylmalate <=> 2-Isopropylmaleate + H2O (R03968, EC 4.2.1.33). Catalysed by 3-isopropylmalate/(R)-2-methylmalate dehydratase large subunit: leuC (H9L10_08250); 3-isopropylmalate/(R)-2-methylmalate dehydratase small subunit: leuD (H9L10_08245). Then: (2R,3S)-3-Isopropylmalate <=> 2-Isopropylmaleate + H2O (R04001, EC 4.2.1.33). Catalysed by 3-isopropylmalate/(R)-2-methylmalate dehydratase large subunit: leuC; 3-isopropylmalate/(R)-2-methylmalate dehydratase small subunit: leuD.
Step 3: (2R,3S)-3-Isopropylmalate => 4-Methyl-2-oxopentanoate. Reaction R04426 then R01652. No gene is listed for this step.

[Reaction sequence 19 (genes listed for only part of it)]
Step 1: D-Glucose 1-phosphate <=> dTDP-glucose. dTTP + D-Glucose 1-phosphate <=> Diphosphate + dTDP-glucose (R02328, EC 2.7.7.24). Catalysed by glucose-1-phosphate thymidylyltransferase: rfbA (H9L10_09015).
Step 2: dTDP-glucose <=> dTDP-4-oxo-6-deoxy-D-glucose. dTDP-glucose <=> dTDP-4-oxo-6-deoxy-D-glucose + H2O (R06513, EC 4.2.1.46). Catalysed by dTDP-glucose 4,6-dehydratase: rfbB (H9L10_09010).
Step 3: dTDP-4-oxo-6-deoxy-D-glucose <=> dTDP-4-dehydro-beta-L-rhamnose. Reaction R06514. No gene is listed for this step.
Step 4: dTDP-4-dehydro-beta-L-rhamnose <=> dTDP-L-rhamnose. dTDP-L-rhamnose + NADP+ <=> dTDP-4-dehydro-beta-L-rhamnose + NADPH + H+ (R02777, EC 1.1.1.133). Catalysed by dTDP-4-dehydrorhamnose reductase: rfbD (H9L10_09005).

[Reaction sequence 20 (genes listed for only part of it)]
Step 1: Lycopene <=> gamma-Carotene (R05341, EC 5.5.1.19). Catalysed by lycopene beta-cyclase: H9L10_12905.
Step 2: gamma-Carotene <=> beta-Carotene (R03824, EC 5.5.1.19). Catalysed by lycopene beta-cyclase: H9L10_12905.
Step 3: beta-Carotene <=> beta-Cryptoxanthin. Reaction R07558. No gene is listed for this step.
Step 4: beta-Cryptoxanthin <=> Zeaxanthin. Reaction R07559. No gene is listed for this step.

[Further reactions]
3-Oxo-OPC8-CoA <=> OPC6-CoA. OPC6-CoA + Acetyl-CoA <=> CoA + 3-Oxo-OPC8-CoA (R07891, EC 2.3.1.16). Catalysed by acetyl-CoA acyltransferase: H9L10_06585.
3-Oxo-OPC6-CoA <=> OPC4-CoA. OPC4-CoA + Acetyl-CoA <=> CoA + 3-Oxo-OPC6-CoA (R07895, EC 2.3.1.16). Catalysed by acetyl-CoA acyltransferase: H9L10_06585.
3-Oxo-OPC4-CoA <=> (+)-7-Isojasmonic acid CoA. (+)-7-Isojasmonic acid CoA + Acetyl-CoA <=> CoA + 3-Oxo-OPC4-CoA (R07899, EC 2.3.1.16). Catalysed by acetyl-CoA acyltransferase: H9L10_06585.
15-cis-Phytoene <=> all-trans-Phytofluene. 15-cis-Phytoene + Acceptor <=> all-trans-Phytofluene + Reduced acceptor (R09692, EC 1.3.99.28, 1.3.99.29, 1.3.99.31). Catalysed by phytoene desaturase: crtI (H9L10_12890).
all-trans-Phytofluene <=> all-trans-zeta-Carotene. all-trans-Phytofluene + Acceptor <=> all-trans-zeta-Carotene + Reduced acceptor (R04787, EC 1.3.99.28, 1.3.99.29, 1.3.99.31). Catalysed by phytoene desaturase: crtI.
all-trans-zeta-Carotene <=> all-trans-Neurosporene. all-trans-zeta-Carotene + Reduced acceptor + Oxygen <=> all-trans-Neurosporene + 2 H2O + Acceptor (R04798, EC 1.3.99.26, 1.3.99.28, 1.3.99.31). Catalysed by phytoene desaturase: crtI.
all-trans-Neurosporene <=> Lycopene. all-trans-Neurosporene + Reduced acceptor + Oxygen <=> Lycopene + Acceptor + 2 H2O (R04800, EC 1.3.99.26, 1.3.99.31). Catalysed by phytoene desaturase: crtI.
Acetyl-CoA <=> Acetoacetyl-CoA. 2 Acetyl-CoA <=> CoA + Acetoacetyl-CoA (R00238, EC 2.3.1.16, 2.3.1.9). Catalysed by acetyl-CoA C-acetyltransferase: H9L10_01525, H9L10_06380, H9L10_08625; acetyl-CoA acyltransferase: H9L10_06585.
(S)-3-Hydroxy-3-methylglutaryl-CoA <=> (R)-Mevalonate. (R)-Mevalonate + CoA + 2 NAD+ <=> (S)-3-Hydroxy-3-methylglutaryl-CoA + 2 NADH + 2 H+ (R02081, EC 1.1.1.88). Catalysed by hydroxymethylglutaryl-CoA reductase: H9L10_10985.
Glycolate + Oxygen <=> Glyoxylate + Hydrogen peroxide (R00475, EC 1.1.3.15). Catalysed by glycolate dehydrogenase FAD-linked subunit: H9L10_14785.
Hydrogen peroxide <=> Oxygen. 2 Hydrogen peroxide <=> Oxygen + 2 H2O (R00009, EC 1.11.1.6). Catalysed by catalase: H9L10_04875.
Glycine <=> L-Serine. 5,10-Methylenetetrahydrofolate + Glycine + H2O <=> Tetrahydrofolate + L-Serine (R00945, EC 2.1.2.1). Catalysed by glycine hydroxymethyltransferase: H9L10_08765.
Hydroxypyruvate <=> D-Glycerate. D-Glycerate + NAD+ <=> Hydroxypyruvate + NADH + H+ (R01388, EC 1.1.1.26). Catalysed by glyoxylate reductase: H9L10_12615.
Glycine <=> Ammonia. Glycine + Tetrahydrofolate + NAD+ <=> 5,10-Methylenetetrahydrofolate + Ammonia + CO2 + NADH + H+ (R01221, EC 1.4.1.27). Catalysed by glycine cleavage system P protein (glycine dehydrogenase): gcvP (H9L10_06120); dihydrolipoyl dehydrogenase: lpdA (H9L10_07055); glycine cleavage system T protein (aminomethyltransferase): gcvT (H9L10_07035); glycine cleavage system H protein: gcvH (H9L10_06145).
Riboflavin <=> FMN. ATP + Riboflavin <=> ADP + FMN (R00549, EC 2.7.1.26). Catalysed by riboflavin kinase / FMN adenylyltransferase: H9L10_07755.
FMN <=> FAD. ATP + FMN <=> Diphosphate + FAD (R00161, EC 2.7.7.2). Catalysed by riboflavin kinase / FMN adenylyltransferase: H9L10_07755.
2-Methoxy-6-all-trans-polyprenyl-1,4-benzoquinol <=> 5-Methoxy-2-methyl-3-(all-trans-polyprenyl)benzene-1,4-diol. S-Adenosyl-L-methionine + 2-Methoxy-6-all-trans-polyprenyl-1,4-benzoquinol <=> S-Adenosyl-L-homocysteine + 5-Methoxy-2-methyl-3-(all-trans-polyprenyl)benzene-1,4-diol (R09737, EC 2.1.1.201). Catalysed by demethylmenaquinone methyltransferase / 2-methoxy-6-polyprenyl-1,4-benzoquinol methylase: H9L10_10660.
D-Fructose 6-phosphate <=> D-Mannose 6-phosphate. D-Mannose 6-phosphate <=> D-Fructose 6-phosphate (R00772, EC 5.3.1.8). Catalysed by mannose-6-phosphate isomerase: manA (H9L10_09040).
D-Mannose 6-phosphate <=> D-Mannose 1-phosphate (R01818, EC 5.4.2.8). Catalysed by phosphomannomutase: H9L10_02385, H9L10_02780.
D-Mannose 1-phosphate <=> GDP-mannose. GTP + D-Mannose 1-phosphate <=> Diphosphate + GDP-mannose (R00885, EC 2.7.7.13). Catalysed by mannose-1-phosphate guanylyltransferase: H9L10_02265.
Isopenicillin N <=> Penicillin N (R04147, EC 5.1.1.17). Catalysed by isopenicillin-N epimerase: H9L10_13110.
Anthraniloyl-CoA <=> 2-Methylquinolin-4-ol. Anthraniloyl-CoA + 2 Malonyl-CoA <=> 2-Methylquinolin-4-ol + 3 CO2 + 3 CoA (R12049, EC 2.3.1.-). Catalysed by acyl carrier protein: H9L10_04605.
Indoleglycerol phosphate <=> Indole. Indoleglycerol phosphate <=> Indole + D-Glyceraldehyde 3-phosphate (R02340, EC 4.2.1.20). Catalysed by tryptophan synthase alpha chain: H9L10_05385; tryptophan synthase beta chain: trpB.
L-Methionine <=> S-Adenosyl-L-methionine. Orthophosphate + Diphosphate + S-Adenosyl-L-methionine <=> ATP + L-Methionine + H2O (R00177, EC 2.5.1.6). Catalysed by S-adenosylmethionine synthetase: H9L10_05260.
L-Tryptophan <=> Tryptamine. L-Tryptophan <=> Tryptamine + CO2 (R00685, EC 4.1.1.105, 4.1.1.28). Catalysed by aromatic-L-amino-acid/L-tryptophan decarboxylase: H9L10_04020.
Fe-coproporphyrin III <=> Heme. Fe-coproporphyrin III + 2 S-Adenosyl-L-methionine <=> Heme + 2 CO2 + 2 5'-Deoxyadenosine + 2 L-Methionine (R12002, EC 1.3.98.6). Catalysed by AdoMet-dependent heme synthase: H9L10_13140.
Fe-coproporphyrin III <=> Heme. Fe-coproporphyrin III + 2 Hydrogen peroxide <=> Heme + 2 CO2 + 4 H2O (R11522, EC 1.3.98.5). Catalysed by hydrogen peroxide-dependent heme synthase: H9L10_06530.
L-Arogenate <=> L-Phenylalanine. L-Arogenate <=> L-Phenylalanine + H2O + CO2 (R00691, EC 4.2.1.51). Catalysed by prephenate dehydratase: pheA.
Acyl-carrier protein + Malonyl-CoA <=> Malonyl-[acyl-carrier protein]. Malonyl-CoA + Acyl-carrier protein <=> CoA + Malonyl-[acyl-carrier protein] (R01626, EC 2.3.1.39). Catalysed by [acyl-carrier-protein] S-malonyltransferase: H9L10_04615.
Ultra-long-chain mono-unsaturated trans-2-enoyl-[acyl-carrier protein] <=> Ultra-long-chain mono-unsaturated acyl-[acyl-carrier protein]. Ultra-long-chain mono-unsaturated acyl-[acyl-carrier protein] + NAD+ <=> Ultra-long-chain mono-unsaturated trans-2-enoyl-[acyl-carrier protein] + NADH + H+ (R13269, EC 1.3.1.118). Catalysed by meromycolic acid enoyl-[acyl-carrier protein] reductase: fabI (H9L10_05680).
Ultra-long-chain di-unsaturated trans-2-enoyl-[acyl-carrier protein] <=> Ultra-long-chain di-unsaturated acyl-[acyl-carrier protein]. Ultra-long-chain di-unsaturated acyl-[acyl-carrier protein] + NAD+ <=> Ultra-long-chain di-unsaturated trans-2-enoyl-[acyl-carrier protein] + NADH + H+ (R13273, EC 1.3.1.118). Catalysed by meromycolic acid enoyl-[acyl-carrier protein] reductase: fabI.
Acetyl-CoA <=> Malonyl-CoA. ATP + Acetyl-CoA + HCO3- <=> ADP + Orthophosphate + Malonyl-CoA (R00742, EC 6.4.1.2). Catalysed by acetyl-CoA/propionyl-CoA/long-chain acyl-CoA carboxylase, biotin carboxylase, biotin carboxyl carrier protein: H9L10_02425.
Acetaldehyde <=> Acetate. Acetaldehyde + NAD+ + H2O <=> Acetate + NADH + H+ (R00710, EC 1.2.1.3). Catalysed by aldehyde dehydrogenase (NAD+): H9L10_02375.

Name of this pathway: Biosynthesis of secondary metabolites - Phycicoccus endophyticus
KEGG pathway pei01110
Class: Pathway map
